AGORA2 Staphylococcus epidermidis VCU125: Pentose and glucuronate interconversions
Organism: Staphylococcus epidermidis VCU125
9 reactions and 13 genes.

reaction | equation | compartment | EC | gene rule | PMID
ABNTHL: D-Arabinonate hydro-lyase | D-Arabinonate <=> 2-Dehydro-3-deoxy-D-xylonate + Water | cytosol | - | EQW00_RS08755 | -
ABTOXy: L-arabinitol:NADP oxidoreductase | L-arabinitol + Nicotinamide adenine dinucleotide phosphate <=> L-arabinose + proton + Nicotinamide adenine dinucleotide phosphate - reduced | cytosol | 1.1.1.21 | SEVCU125_RS04510 or SEVCU125_RS03705 | -
ARAI: L-arabinose isomerase | L-arabinose <=> L-Ribulose | cytosol | 5.3.1.4 | SEVCU125_RS04000 or WP_001829908.1 | -
DDGLK: 2-dehydro-3-deoxygluconokinase | 2-Dehydro-3-deoxy-D-gluconate + ATP => 2-Dehydro-3-deoxy-D-gluconate 6-phosphate + ADP + proton | cytosol | 2.7.1.178, 2.7.1.45 | SEVCU125_RS04715 | -
DRIBI: D ribose aldose ketose isomerase | D-ribose <=> D-ribulose | cytosol | - | SEVCU125_RS09965 or WP_002489238.1 | -
GLACOR: L-Galactono-1,4-lactone:oxygen 3-oxidoreductase | L-Galactono-1,4-lactone + O2 <=> L-ascorbate + Hydrogen peroxide + proton | cytosol | - | WP_019834657.1 | -
GLRNTPT: ATP:D-galacturonate 1-phosphotransferase | ATP + D-Galacturonate <=> ADP + D-Galacturonate 1-phosphate | cytosol | - | udk | -
RB5PE: L-ribulose-5-phosphate 3-epimerase | L-Ribulose 5-phosphate <=> L-Xylulose 5-phosphate | cytosol | 5.1.3.22, 5.-.-.- | 904341.3.1227_38.peg | -
XYLI1: xylose isomerase | aldehydo-D-xylose <=> D-xylulose | cytosol | 5.3.1.5 | SEVCU125_RS02115 or EQW00_RS09345 | -

Genes: EQW00_RS08755, SEVCU125_RS04510, SEVCU125_RS03705, SEVCU125_RS04000, WP_001829908.1, SEVCU125_RS04715, SEVCU125_RS09965, WP_002489238.1, WP_019834657.1, udk, 904341.3.1227_38.peg, SEVCU125_RS02115, EQW00_RS09345